Retinol metabolism in Maribacter sp. (strain HTCC2170 / KCCM 42371)
Subsystem of Path2Models BMID000000141001, a genome-scale metabolic model of Maribacter sp. (strain HTCC2170 / KCCM 42371). It holds 1 reaction and 1 gene.
The model assigns no subsystems; reactions are grouped by the KEGG pathway of their KEGG reaction, so a group may be only a fragment of its pathway. Arrows are two-way because the pipeline did not curate directions.

reaction | equation | compartment | EC | gene rule | PMID
retinyl-palmitate palmitohydrolase | H2O + all-trans-retinyl palmitate ⇌ H(+) + palmitate + all-trans-retinol | intracellular | 3.1.1.-, 3.1.1.1, 3.1.1.13, 3.1.1.21, 3.1.1.3, 3.1.1.64 | MetaCyc_GH3X_2762_MONOMER | -